model_PCC7942_3HPP_SER_DEL_SOLARIS (yazid-hoblos/SOLARIS): Folate Metabolism
Organism: an organism or community that the file does not name
6 reactions and 7 genes.
The model file names no subsystems; reactions are grouped by the subsystem or pathway that their identifiers have in BiGG, VMH, KEGG or MetaCyc, so a group may be only a fragment of its pathway.

1. 2-amino-4-hydroxy-6-hydroxymethyldihydropteridine diphosphokinase
   2 Amino 4 hydroxy 6 hydroxymethyl 7 8 dihydropteridine + ATP ⇌ 2 Amino 4 hydroxy 6 hydroxymethyl 7 8 dihydropteridine diphosphate + AMP + H+  (cytosol)
   Genes: SYNPCC7942_RS11545
   MetaNetX MNXR138523

2. Dihydropteroate synthase, EC 2.5.1.15
   2 Amino 4 hydroxy 6 hydroxymethyl 7 8 dihydropteridine diphosphate + 4-Aminobenzoate → Dihydropteroate + Diphosphate  (cytosol)
   Genes: SYNPCC7942_RS11705
   MetaNetX MNXR143108

3. Glycine Cleavage System, EC 1.4.4.2, 1.8.1.4, 2.1.2.10
   Glycine + NAD+ + 5,6,7,8-Tetrahydrofolate → CO2 + 5,10-Methylenetetrahydrofolate + NADH + Ammonium  (cytosol)
   Genes: SYNPCC7942_RS10380 and SYNPCC7942_RS10385 and SYNPCC7942_RS11730
   Rhea 27760, 27759; KEGG R01221; MetaNetX MNXR100330

4. Methylenetetrahydrofolate dehydrogenase (NADP), EC 1.5.1.5
   5,10-Methylenetetrahydrofolate + NADP+ ⇌ 5,10-Methenyltetrahydrofolate + NADPH  (cytosol)
   Genes: SYNPCC7942_RS04030
   Rhea 22814, 22813; KEGG R01220; MetaNetX MNXR101749

5. Methenyltetrahydrofolate cyclohydrolase, EC 3.5.4.9, 1.5.1.15
   H2O + 5,10-Methenyltetrahydrofolate ⇌ 10-Formyltetrahydrofolate + H+  (cytosol)
   Genes: SYNPCC7942_RS04030
   Rhea 23701, 23700; KEGG R01655; MetaNetX MNXR101748

6. Formyltetrahydrofolate deformylase, EC 3.5.1.10
   10-Formyltetrahydrofolate + H2O → Formate + H+ + 5,6,7,8-Tetrahydrofolate  (cytosol)
   Genes: SYNPCC7942_RS05175
   Rhea 19833, 19835; KEGG R00944; MetaNetX MNXR99669

Genes: SYNPCC7942_RS10380, SYNPCC7942_RS10385, SYNPCC7942_RS11730, SYNPCC7942_RS04030, SYNPCC7942_RS11705, SYNPCC7942_RS05175, SYNPCC7942_RS11545